Cardiolipin Biosynthesis CL(8:0/12:0/i-13:0/i-15:0) (SMP0668358)

Organism: Rattus norvegicus
Category: Metabolite Pathway / Metabolic
Propagated by homology from SMP0227360

Description:
Cardiolipin (CL) is an important component of the inner mitochondrial membrane where it constitutes about 20% of the total lipid composition. It is essential for the optimal function of numerous enzymes that are involved in mitochondrial energy metabolism (Wikipedia). Cardiolipin biosynthesis occurs mainly in the mitochondria, but there also exists an alternative synthesis route for CDP-diacylglycerol that takes place in the endoplasmic reticulum. This second route may supplement this pathway. All membrane-localized enzymes are coloured dark green in the image. First, dihydroxyacetone phosphate (or glycerone phosphate) from glycolysis is used by the cytosolic enzyme glycerol-3-phosphate dehydrogenase [NAD(+)] to synthesize sn-glycerol 3-phosphate. Second, the mitochondrial outer membrane enzyme glycerol-3-phosphate acyltransferase esterifies an acyl-group to the sn-1 position of sn-glycerol 3-phosphate to form 1-acyl-sn-glycerol 3-phosphate (lysophosphatidic acid or LPA). Third, the enzyme 1-acyl-sn-glycerol-3-phosphate acyltransferase converts LPA into phosphatidic acid (PA or 1,2-diacyl-sn-glycerol 3-phosphate) by esterifying an acyl-group to the sn-2 position of the glycerol backbone. PA is then transferred to the inner mitochondrial membrane to continue cardiolipin synthesis. Fourth, magnesium-dependent phosphatidate cytidylyltransferase catalyzes the conversion of PA into CDP-diacylglycerol. Fifth, CDP-diacylglycerol--glycerol-3-phosphate 3-phosphatidyltransferase synthesizes phosphatidylglycerophosphate (PGP). Sixth, phosphatidylglycerophosphatase and protein-tyrosine phosphatase dephosphorylates PGP to form phosphatidylglycerol (PG). Last, cardiolipin synthase catalyzes the synthesis of cardiolipin by transferring a phosphatidyl group from a second CDP-diacylglycerol to PG. It requires a divalent metal cation cofactor.

References:
PMID 15057822, PMID 22673903, PMID 15489334, PMID 15632090